Pyrimidine metabolism in Microcystis aeruginosa PCC 9701
Subsystem of Microcystis_aeruginosa_PCC_9701_net_KBase_model (jackmeersman/ComputationalBiologyResearch), a genome-scale metabolic model of Microcystis aeruginosa PCC 9701. It holds 38 reactions and 37 genes.
The model file names no subsystems; reactions are grouped by the subsystem or pathway that their identifiers have in BiGG, VMH, KEGG or MetaCyc, so a group may be only a fragment of its pathway.

1. ATP:CMP phosphotransferase, EC 2.7.4.14, 2.7.4.25
   ATP + CMP + H+ ⇌ ADP + CDP  (cytosol_0)
   Genes: kb|g.27461.CDS.3405

2. 2'-Deoxycytidine diphosphate:oxidized-thioredoxin 2'-oxidoreductase, EC 1.17.4.1
   CDP + trdrd → H2O + dCDP + trdox  (cytosol_0)
   Genes: ((kb|g.27461.CDS.2346)) or ((kb|g.27461.CDS.2451))

3. ATP dCDP phosphotransferase, EC 2.7.4.6
   ATP + dCDP ⇌ ADP + dCTP  (cytosol_0)
   Genes: kb|g.27461.CDS.4390

4. dCTP aminohydrolase (dUMP-forming), EC 3.5.4.30
   2 H2O + dCTP ⇌ PPi + NH3 + H+ + dUMP  (cytosol_0)
   Genes: kb|g.27461.CDS.3028

5. ATP dUMP phosphotransferase, EC 2.7.4.4, 2.7.4.9
   ATP + H+ + dUMP ⇌ ADP + dUDP  (cytosol_0)
   Genes: kb|g.27461.CDS.2347

6. ATP dUDP phosphotransferase, EC 2.7.4.6
   ATP + dUDP ⇌ ADP + dUTP  (cytosol_0)
   Genes: kb|g.27461.CDS.4390

7. dUTP nucleotidohydrolase, EC 3.6.1.19, 3.6.1.23
   H2O + dUTP → PPi + 2 H+ + dUMP  (cytosol_0)
   Genes: kb|g.27461.CDS.4300

8. 2 Deoxyuridine 5 monophosphate phosphohydrolase, EC 3.1.3.5
   H2O + dUMP → Phosphate + Deoxyuridine  (cytosol_0)
   Genes: ((kb|g.27461.CDS.4900)) or ((kb|g.27461.CDS.4305))

9. 5,10-Methylenetetrahydrofolate:dUMP C-methyltransferase, EC 2.1.1.45
   5-10-Methylenetetrahydrofolate + dUMP → dTMP + Dihydrofolate  (cytosol_0)
   Genes: kb|g.27461.CDS.845

10. Thymidylate 5'-phosphohydrolase, EC 3.1.3.35, 3.1.3.5
   H2O + dTMP → Phosphate + Thymidine  (cytosol_0)
   Genes: kb|g.27461.CDS.4900

11. ATP:dTMP phosphotransferase, EC 2.7.4.12, 2.7.4.13, 2.7.4.9
   ATP + H+ + dTMP ⇌ ADP + dTDP  (cytosol_0)
   Genes: kb|g.27461.CDS.1281 or kb|g.27461.CDS.226

12. ATP dTDP phosphotransferase, EC 2.7.4.6
   ATP + dTDP ⇌ ADP + TTP  (cytosol_0)
   Genes: kb|g.27461.CDS.4390

13. ATP dCMP phosphotransferase, EC 2.7.4.14, 2.7.4.25
   ATP + H+ + dCMP ⇌ ADP + dCDP  (cytosol_0)
   Genes: kb|g.27461.CDS.3405

14. NADPH oxidized thioredoxin oxidoreductase, EC 1.6.4.5, 1.8.1.9
   NADPH + H+ + trdox ⇌ NADP + trdrd  (cytosol_0)
   Genes: kb|g.27461.CDS.1570

15. 2 Deoxyuridine 5 diphosphate oxidized thioredoxin 2 oxidoreductase, EC 1.17.4.1
   UDP + trdrd → H2O + dUDP + trdox  (cytosol_0)
   Genes: ((kb|g.27461.CDS.2346)) or ((kb|g.27461.CDS.2451))

16. ATP CDP phosphotransferase, EC 2.7.4.6
   ATP + CDP ⇌ ADP + CTP  (cytosol_0)
   Genes: kb|g.27461.CDS.4390

17. UTP:ammonia ligase(ADP-forming), EC 6.3.4.2
   ATP + NH3 + UTP ⇌ ADP + Phosphate + CTP + 2 H+  (cytosol_0)
   Genes: ((kb|g.27461.CDS.1317)) or ((kb|g.27461.CDS.717))

18. 2'-Deoxycytidine 5'-monophosphate phosphohydrolase, EC 3.1.3.-, 3.1.3.5
   H2O + dCMP → Phosphate + Deoxycytidine  (cytosol_0)
   Genes: kb|g.27461.CDS.4900

19. Deoxycytidine aminohydrolase, EC 3.5.4.14, 3.5.4.5
   H2O + H+ + Deoxycytidine → NH3 + Deoxyuridine  (cytosol_0)
   Genes: ((kb|g.27461.CDS.3028)) or ((kb|g.27461.CDS.2091))

20. Cytosine aminohydrolase, EC 3.5.4.1
   H2O + H+ + Cytosine → NH3 + Uracil  (cytosol_0)
   Genes: kb|g.27461.CDS.3522

21. uracil hydro lyase adding D ribose 5 phosphatepseudouridine 5 phosphate forming, EC 3.2.-.-, 4.2.1.70
   Uracil + ribose-5-phosphate → H2O + Pseudouridine 5'-phosphate  (cytosol_0)
   Genes: ((kb|g.27461.CDS.4616) and (kb|g.27461.CDS.2795)) or ((kb|g.27461.CDS.3126) and (kb|g.27461.CDS.4298 or kb|g.27461.CDS.1804) and (kb|g.27461.CDS.4497) and (kb|g.27461.CDS.3687))

22. UMP diphosphate phospho alpha D ribosyltransferase, EC 2.4.2.9
   Uracil + PRPP → PPi + H+ + UMP  (cytosol_0)
   Genes: kb|g.27461.CDS.3424

23. Uridine 5'-monophosphate phosphohydrolase, EC 3.1.3.5
   H2O + UMP → Phosphate + Uridine  (cytosol_0)
   Genes: kb|g.27461.CDS.4900

24. Uridine phosphate alpha D ribosyltransferase, EC 2.4.2.2, 2.4.2.3
   Phosphate + Uridine ⇌ Uracil + Ribose 1-phosphate  (cytosol_0)
   Genes: kb|g.27461.CDS.4254

25. ATP UMP phosphotransferase, EC 2.7.4.14, 2.7.4.22, 2.7.4.4
   ATP + H+ + UMP ⇌ ADP + UDP  (cytosol_0)
   Genes: ((kb|g.27461.CDS.1571)) or ((kb|g.27461.CDS.2347))

26. Orotidine 5 phosphate diphosphate phospho alpha D ribosyl transferase, EC 2.4.2.10
   PRPP + Orotate → PPi + H+ + Orotidylic acid  (cytosol_0)
   Genes: ((kb|g.27461.CDS.2284 or kb|g.27461.CDS.898)) or ((kb|g.27461.CDS.2218))

27. orotidine 5 phosphate carboxy lyase UMP forming, EC 4.1.1.23
   H+ + Orotidylic acid → CO2 + UMP  (cytosol_0)
   Genes: kb|g.27461.CDS.3210 or kb|g.27461.CDS.2284

28. (S)-Dihydroorotate amidohydrolase, EC 3.5.2.3
   H2O + S-Dihydroorotate ⇌ H+ + N-Carbamoyl-L-aspartate  (cytosol_0)
   Genes: kb|g.27461.CDS.4934 or kb|g.27461.CDS.4311

29. Cytidine-5'-monophosphate phosphohydrolase, EC 3.1.3.5, 3.1.3.91
   H2O + CMP → Phosphate + Cytidine  (cytosol_0)
   Genes: kb|g.27461.CDS.4900

30. ITP:cytidine 5'-phosphotransferase, EC 2.7.1.48
   ITP + Cytidine ⇌ CMP + H+ + IDP  (cytosol_0)
   Genes: kb|g.27461.CDS.3405

31. Cytidine aminohydrolase, EC 3.5.4.5
   H2O + H+ + Cytidine → NH3 + Uridine  (cytosol_0)
   Genes: ((kb|g.27461.CDS.3028)) or ((kb|g.27461.CDS.2091))

32. 5-Methylcytosine aminohydrolase, EC 3.5.4.1
   H2O + H+ + 5-Methylcytosine → NH3 + Thymine  (cytosol_0)
   Genes: kb|g.27461.CDS.3522

33. hydrogen carbonate L glutamine amido ligase ADP forming carbamate phosphorylating, EC 6.3.5.5
   H2O + 2 ATP + L-Glutamine + H2CO3 → 2 ADP + Phosphate + L-Glutamate + 2 H+ + Carbamoylphosphate  (cytosol_0)
   Genes: (kb|g.27461.CDS.3227) and (kb|g.27461.CDS.2881)

34. Carbamoyl-phosphate:L-aspartate carbamoyltransferase, EC 2.1.3.2
   L-Aspartate + Carbamoylphosphate → Phosphate + H+ + N-Carbamoyl-L-aspartate  (cytosol_0)
   Genes: kb|g.27461.CDS.4122

35. 5,6-Dihydrouracil amidohydrolase, EC 3.5.2.2
   H2O + Hydrouracil → H+ + 3-Ureidopropanoate  (cytosol_0)
   Genes: kb|g.27461.CDS.4469

36. 5,6-Dihydrothymine amidohydrolase, EC 3.5.2.2
   H2O + Dihydrothymine → H+ + 3-Ureidoisobutyrate  (cytosol_0)
   Genes: kb|g.27461.CDS.4469

37. ATP UDP phosphotransferase, EC 2.7.4.6
   ATP + UDP ⇌ ADP + UTP  (cytosol_0)
   Genes: kb|g.27461.CDS.4390

38. UTP L glutamine amido ligase ADP forming, EC 6.3.4.2
   H2O + ATP + L-Glutamine + UTP → ADP + Phosphate + L-Glutamate + CTP + 2 H+  (cytosol_0)
   Genes: ((kb|g.27461.CDS.1317)) or ((kb|g.27461.CDS.717))